BiGGr 562_58460: Transport, Outer Membrane Porin (part 1 of 2)
Organism: Escherichia coli (genome 562.58460)
268 reactions and 9 genes.
The model file names no subsystems; reactions are grouped by the subsystem or pathway that their identifiers have in BiGG, VMH, KEGG or MetaCyc, so a group may be only a fragment of its pathway.

reaction | equation | compartment | EC | gene rule | PMID
meso-2,6-Diaminoheptanedioate transport via diffusion (extracellular to periplasm) | meso-2,6-diaminopimelic acid dizwitterion [extracellular space] ⇌ meso-2,6-diaminopimelic acid dizwitterion [periplasm] | several | - | OEPKEBMM_03523 or OEPKEBMM_02786 or OEPKEBMM_02371 or OEPKEBMM_01445 | -
3-hydroxycinnamic acid transport via diffusion (extracellular to periplasm) | trans-3-coumarate [extracellular space] ⇌ trans-3-coumarate [periplasm] | several | - | OEPKEBMM_03523 or OEPKEBMM_02786 or OEPKEBMM_02371 or OEPKEBMM_01445 | -
3-(3-hydroxyphenyl)propionate transport via diffusion (extracellular to periplasm) | 3-(3-hydroxyphenyl)propanoate [extracellular space] ⇌ 3-(3-hydroxyphenyl)propanoate [periplasm] | several | - | OEPKEBMM_02786 or OEPKEBMM_02371 or OEPKEBMM_01445 or OEPKEBMM_03523 | -
Acetate transport via diffusion (extracellular to periplasm) | acetate [extracellular space] ⇌ acetate [periplasm] | several | - | OEPKEBMM_03523 or OEPKEBMM_02786 or OEPKEBMM_02371 or OEPKEBMM_01445 | -
acetaldehyde transport via diffusion (extracellular to periplasm) | acetaldehyde [extracellular space] ⇌ acetaldehyde [periplasm] | several | - | OEPKEBMM_03523 or OEPKEBMM_02786 or OEPKEBMM_02371 or OEPKEBMM_01445 | -
N-acetyl-D-mannosamine transport via diffusion (extracellular to periplasm) | N-acetyl-D-mannosamine [extracellular space] ⇌ N-acetyl-D-mannosamine [periplasm] | several | - | OEPKEBMM_01445 or OEPKEBMM_03523 or OEPKEBMM_02786 or OEPKEBMM_02371 | -
L-glutamate transport via diffusion (extracellular to periplasm) | L-glutamate(1-) [extracellular space] ⇌ L-glutamate(1-) [periplasm] | several | - | OEPKEBMM_03523 or OEPKEBMM_02786 or OEPKEBMM_02371 or OEPKEBMM_01445 | -
Glycine transport via diffusion (extracellular to periplasm) | glycine [extracellular space] ⇌ glycine [periplasm] | several | - | OEPKEBMM_03523 or OEPKEBMM_02786 or OEPKEBMM_02371 or OEPKEBMM_01445 | -
Glyceraldehyde transport via diffusion (extracellular to periplasm) | D-glyceraldehyde [extracellular space] ⇌ D-glyceraldehyde [periplasm] | several | - | OEPKEBMM_03523 or OEPKEBMM_02786 or OEPKEBMM_02371 or OEPKEBMM_01445 | -
Glycine betaine transport via diffusion (extracellular to periplasm) | glycine betaine [extracellular space] ⇌ glycine betaine [periplasm] | several | - | OEPKEBMM_03523 or OEPKEBMM_02786 or OEPKEBMM_02371 or OEPKEBMM_01445 | -
glycerol transport via diffusion (extracellular to periplasm) | glycerol [extracellular space] ⇌ glycerol [periplasm] | several | - | OEPKEBMM_03523 or OEPKEBMM_02786 or OEPKEBMM_02371 or OEPKEBMM_01445 | -
Glycerol-3-phosphate transport via diffusion (extracellular to periplasm) | sn-glycerol 3-phosphate(2-) [extracellular space] ⇌ sn-glycerol 3-phosphate(2-) [periplasm] | several | - | OEPKEBMM_03523 or OEPKEBMM_02786 or OEPKEBMM_02371 or OEPKEBMM_01445 | -
glycolate transport via diffusion (extracellular to periplasm) | glycolate [extracellular space] ⇌ glycolate [periplasm] | several | - | OEPKEBMM_03523 or OEPKEBMM_02786 or OEPKEBMM_02371 or OEPKEBMM_01445 | -
GTP transport via diffusion (extracellular to periplasm) | GTP(4-) [extracellular space] ⇌ GTP(4-) [periplasm] | several | - | OEPKEBMM_02371 or OEPKEBMM_01445 or OEPKEBMM_03523 or OEPKEBMM_02786 | -
proton transport via diffusion (extracellular to periplasm) | hydron [extracellular space] ⇌ hydron [periplasm] | several | - | OEPKEBMM_03523 or OEPKEBMM_02786 or OEPKEBMM_02371 or OEPKEBMM_01445 | -
hydrogen transport via diffusion (extracellular to periplasm) | dihydrogen [extracellular space] ⇌ dihydrogen [periplasm] | several | - | OEPKEBMM_03523 or OEPKEBMM_02786 or OEPKEBMM_02371 or OEPKEBMM_01445 | -
H2O transport via diffusion (extracellular to periplasm) | H2O [extracellular space] ⇌ H2O [periplasm] | several | - | OEPKEBMM_04285 or OEPKEBMM_02399 or OEPKEBMM_02758 or OEPKEBMM_01445 or OEPKEBMM_03523 or OEPKEBMM_02371 or OEPKEBMM_02786 | -
1,5-Diaminopentane transport via diffusion (extracellular to periplasm) | cadaverine(2+) [extracellular space] ⇌ cadaverine(2+) [periplasm] | several | - | OEPKEBMM_03523 or OEPKEBMM_02786 or OEPKEBMM_02371 or OEPKEBMM_01445 | -
(S)-Propane-1,2-diol transport via diffusion (extracellular to periplasm) | (S)-propane-1,2-diol [extracellular space] ⇌ (S)-propane-1,2-diol [periplasm] | several | - | OEPKEBMM_03523 or OEPKEBMM_02786 or OEPKEBMM_02371 or OEPKEBMM_01445 | -
2-dehydro-3-deoxy-D-gluconate transport via diffusion (extracellular to periplasm) | 2-dehydro-3-deoxy-D-gluconate [extracellular space] ⇌ 2-dehydro-3-deoxy-D-gluconate [periplasm] | several | - | OEPKEBMM_03523 or OEPKEBMM_02786 or OEPKEBMM_02371 or OEPKEBMM_01445 | -
D-galacturonate transport via diffusion (extracellular to periplasm) | aldehydo-D-galacturonate [extracellular space] ⇌ aldehydo-D-galacturonate [periplasm] | several | - | OEPKEBMM_03523 or OEPKEBMM_02786 or OEPKEBMM_02371 or OEPKEBMM_01445 | -
D-galactose transport via diffusion (extracellular to periplasm) | alpha-D-galactose [extracellular space] ⇌ alpha-D-galactose [periplasm] | several | - | OEPKEBMM_03523 or OEPKEBMM_02786 or OEPKEBMM_02371 or OEPKEBMM_01445 | -
D-galactarte transport via diffusion (extracellular to periplasm) | galactarate(2-) [extracellular space] ⇌ galactarate(2-) [periplasm] | several | - | OEPKEBMM_03523 or OEPKEBMM_02786 or OEPKEBMM_02371 or OEPKEBMM_01445 | -
D-galactonate transport via diffusion (extracellular to periplasm) | D-galactonate [extracellular space] ⇌ D-galactonate [periplasm] | several | - | OEPKEBMM_03523 or OEPKEBMM_02786 or OEPKEBMM_02371 or OEPKEBMM_01445 | -
Galactitol transport via diffusion (extracellular to periplasm) | galactitol [extracellular space] ⇌ galactitol [periplasm] | several | - | OEPKEBMM_03523 or OEPKEBMM_02786 or OEPKEBMM_02371 or OEPKEBMM_01445 | -
D-glucosamine transport via diffusion (extracellular to periplasm) | 2-ammonio-2-deoxy-D-glucopyranose [extracellular space] ⇌ 2-ammonio-2-deoxy-D-glucopyranose [periplasm] | several | - | OEPKEBMM_03523 or OEPKEBMM_02786 or OEPKEBMM_02371 or OEPKEBMM_01445 | -
gamma-butyrobetaine transport via diffusion (extracellular to periplasm) | 4-(trimethylammonio)butanoate [extracellular space] ⇌ 4-(trimethylammonio)butanoate [periplasm] | several | - | OEPKEBMM_03523 or OEPKEBMM_02786 or OEPKEBMM_02371 or OEPKEBMM_01445 | -
Indole transport via diffusion (extracellular to periplasm) | 3H-indole [extracellular space] ⇌ 3H-indole [periplasm] | several | - | OEPKEBMM_03523 or OEPKEBMM_02786 or OEPKEBMM_02371 or OEPKEBMM_01445 | -
L-lactate transport via diffusion (extracellular to periplasm) | (S)-lactate [extracellular space] ⇌ (S)-lactate [periplasm] | several | - | OEPKEBMM_02786 or OEPKEBMM_02371 or OEPKEBMM_01445 or OEPKEBMM_03523 | -
L-histidine transport via diffusion (extracellular to periplasm) | L-histidine zwitterion [extracellular space] ⇌ L-histidine zwitterion [periplasm] | several | - | OEPKEBMM_03523 or OEPKEBMM_02786 or OEPKEBMM_02371 or OEPKEBMM_01445 | -
Hexanoate transport via diffusion (extracellular to periplasm) | hexanoate [extracellular space] ⇌ hexanoate [periplasm] | several | - | OEPKEBMM_03523 or OEPKEBMM_02786 or OEPKEBMM_02371 or OEPKEBMM_01445 | -
Hypoxanthine transport via diffusion (extracellular to periplasm) | hypoxanthine [extracellular space] ⇌ hypoxanthine [periplasm] | several | - | OEPKEBMM_01445 or OEPKEBMM_03523 or OEPKEBMM_02786 or OEPKEBMM_02371 | -
L-idonate transport via diffusion (extracellular to periplasm) | L-idonate [extracellular space] ⇌ L-idonate [periplasm] | several | - | OEPKEBMM_03523 or OEPKEBMM_02786 or OEPKEBMM_02371 or OEPKEBMM_01445 | -
L-isoleucine transport via diffusion (extracellular to periplasm) | L-isoleucine zwitterion [extracellular space] ⇌ L-isoleucine zwitterion [periplasm] | several | - | OEPKEBMM_03523 or OEPKEBMM_02786 or OEPKEBMM_02371 or OEPKEBMM_01445 | -
inositol transport via diffusion (extracellular to periplasm) | myo-inositol [extracellular space] ⇌ myo-inositol [periplasm] | several | - | OEPKEBMM_03523 or OEPKEBMM_02786 or OEPKEBMM_02371 or OEPKEBMM_01445 | -
potassium transport via diffusion (extracellular to periplasm) | potassium(1+) [extracellular space] ⇌ potassium(1+) [periplasm] | several | - | OEPKEBMM_03523 or OEPKEBMM_02786 or OEPKEBMM_02371 or OEPKEBMM_01445 | -
D-glucarate transport via diffusion (extracellular to periplasm) | D-glucarate(2-) [extracellular space] ⇌ D-glucarate(2-) [periplasm] | several | - | OEPKEBMM_03523 or OEPKEBMM_02786 or OEPKEBMM_02371 or OEPKEBMM_01445 | -
D-gluconate transport via diffusion (extracellular to periplasm) | D-gluconate [extracellular space] ⇌ D-gluconate [periplasm] | several | - | OEPKEBMM_03523 or OEPKEBMM_02786 or OEPKEBMM_02371 or OEPKEBMM_01445 | -
D-glucuronat transport via diffusion (extracellular to periplasm) | D-glucopyranuronate [extracellular space] ⇌ D-glucopyranuronate [periplasm] | several | - | OEPKEBMM_03523 or OEPKEBMM_02786 or OEPKEBMM_02371 or OEPKEBMM_01445 | -
L-glutamine transport via diffusion (extracellular to periplasm) | L-glutamine [extracellular space] ⇌ L-glutamine [periplasm] | several | - | OEPKEBMM_02786 or OEPKEBMM_02371 or OEPKEBMM_01445 or OEPKEBMM_03523 | -
oxygen transport via diffusion (extracellular to periplasm) | dioxygen [extracellular space] ⇌ dioxygen [periplasm] | several | - | OEPKEBMM_03523 or OEPKEBMM_02786 or OEPKEBMM_02371 or OEPKEBMM_01445 | -
Octanoate transport via diffusion (extracellular to periplasm) | octanoate [extracellular space] ⇌ octanoate [periplasm] | several | - | OEPKEBMM_03523 or OEPKEBMM_02786 or OEPKEBMM_02371 or OEPKEBMM_01445 | -
D-lactate transport via diffusion (extracellular to periplasm) | (R)-lactate [extracellular space] ⇌ (R)-lactate [periplasm] | several | - | OEPKEBMM_03523 or OEPKEBMM_02786 or OEPKEBMM_02371 or OEPKEBMM_01445 | -
ornithine transport via diffusion (extracellular to periplasm) | L-ornithinium(1+) [extracellular space] ⇌ L-ornithinium(1+) [periplasm] | several | - | OEPKEBMM_03523 or OEPKEBMM_02786 or OEPKEBMM_02371 or OEPKEBMM_01445 | -
fructoselysine transporter via diffusion (extracellular) | fructosyllysine(1+) [extracellular space] ⇌ fructosyllysine(1+) [periplasm] | several | - | OEPKEBMM_03523 or OEPKEBMM_02786 or OEPKEBMM_02371 or OEPKEBMM_01445 | -
glucose transport via diffusion (extracellular to periplasm) | D-glucopyranose [extracellular space] → D-glucopyranose [periplasm] | several | - | OEPKEBMM_04116 | -
L-aspartate transport via diffusion (extracellular to periplasm) | L-aspartate(1-) [extracellular space] ⇌ L-aspartate(1-) [periplasm] | several | - | OEPKEBMM_03523 or OEPKEBMM_02786 or OEPKEBMM_02371 or OEPKEBMM_01445 | -
L-phenylalanine transport via diffusion (extracellular to periplasm) | L-phenylalanine zwitterion [extracellular space] ⇌ L-phenylalanine zwitterion [periplasm] | several | - | OEPKEBMM_03523 or OEPKEBMM_02786 or OEPKEBMM_02371 or OEPKEBMM_01445 | -
phosphate transport via diffusion (extracellular to periplasm) | phosphate [extracellular space] ⇌ phosphate [periplasm] | several | - | OEPKEBMM_03523 or OEPKEBMM_02786 or OEPKEBMM_02371 or OEPKEBMM_01445 | -
L-rhamnose transport via diffusion (extracellular to periplasm) | L-rhamnopyranose [extracellular space] ⇌ L-rhamnopyranose [periplasm] | several | - | OEPKEBMM_03523 or OEPKEBMM_01445 or OEPKEBMM_02786 or OEPKEBMM_02371 | -
Lactose transport via diffusion (extracellular to periplasm) | lactose [extracellular space] ⇌ lactose [periplasm] | several | - | OEPKEBMM_03523 or OEPKEBMM_02786 or OEPKEBMM_02371 or OEPKEBMM_01445 | -
L-leucine transport via diffusion (extracellular to periplasm) | L-leucine zwitterion [extracellular space] ⇌ L-leucine zwitterion [periplasm] | several | - | OEPKEBMM_03523 or OEPKEBMM_02786 or OEPKEBMM_02371 or OEPKEBMM_01445 | -
L-lysine transport via diffusion (extracellular to periplasm) | L-lysinium(1+) [extracellular space] ⇌ L-lysinium(1+) [periplasm] | several | - | OEPKEBMM_03523 or OEPKEBMM_02786 or OEPKEBMM_02371 or OEPKEBMM_01445 | -
L-Lyxose transport via diffusion (extracellular to periplasm) | L-lyxopyranose [extracellular space] ⇌ L-lyxopyranose [periplasm] | several | - | OEPKEBMM_03523 or OEPKEBMM_02786 or OEPKEBMM_02371 or OEPKEBMM_01445 | -
D-mannose transport via diffusion (extracellular to periplasm) | D-mannopyranose [extracellular space] ⇌ D-mannopyranose [periplasm] | several | - | OEPKEBMM_03523 or OEPKEBMM_02786 or OEPKEBMM_02371 or OEPKEBMM_01445 | -
Mannose 6-phosphate transport via diffusion (extracellular to periplasm) | alpha-D-mannose 6-phosphate(2-) [extracellular space] ⇌ alpha-D-mannose 6-phosphate(2-) [periplasm] | several | - | OEPKEBMM_01445 or OEPKEBMM_03523 or OEPKEBMM_02786 or OEPKEBMM_02371 | -
melibiose transport via diffusion (extracellular to periplasm) | melibiose [extracellular space] ⇌ melibiose [periplasm] | several | - | OEPKEBMM_03523 or OEPKEBMM_02786 or OEPKEBMM_02371 or OEPKEBMM_01445 | -
Dimethyl sulfoxide transport via diffusion (extracellular to periplasm) | dimethyl sulfoxide [extracellular space] ⇌ dimethyl sulfoxide [periplasm] | several | - | OEPKEBMM_03523 or OEPKEBMM_02786 or OEPKEBMM_02371 or OEPKEBMM_01445 | -
D-fructose transport via diffusion (extracellular to periplasm) | beta-D-fructofuranose [extracellular space] ⇌ beta-D-fructofuranose [periplasm] | several | - | OEPKEBMM_03523 or OEPKEBMM_02786 or OEPKEBMM_02371 or OEPKEBMM_01445 | -
L-fucose transport via diffusion (extracellular to periplasm) | alpha-L-fucose [extracellular space] ⇌ alpha-L-fucose [periplasm] | several | - | OEPKEBMM_03523 or OEPKEBMM_02786 or OEPKEBMM_02371 or OEPKEBMM_01445 | -
Fumarate transport via diffusion (extracellular to periplasm) | fumarate(2-) [extracellular space] ⇌ fumarate(2-) [periplasm] | several | - | OEPKEBMM_03523 or OEPKEBMM_02786 or OEPKEBMM_02371 or OEPKEBMM_01445 | -
iron (II) transport via diffusion (extracellular to periplasm) | iron(2+) [extracellular space] ⇌ iron(2+) [periplasm] | several | - | OEPKEBMM_02371 or OEPKEBMM_01445 or OEPKEBMM_03523 or OEPKEBMM_02786 | -
NMN transport via diffusion (extracellular to periplasm) | NMN(-) [extracellular space] ⇌ NMN(-) [periplasm] | several | - | OEPKEBMM_03523 or OEPKEBMM_02786 or OEPKEBMM_02371 or OEPKEBMM_01445 | -
nitrite transport via diffusion (extracellular to periplasm) | nitrite [extracellular space] ⇌ nitrite [periplasm] | several | - | OEPKEBMM_03523 or OEPKEBMM_02786 or OEPKEBMM_02371 or OEPKEBMM_01445 | -
23cAMP transport via diffusion (extracellular to periplasm) | 2',3'-cyclic AMP(1-) [extracellular space] ⇌ 2',3'-cyclic AMP(1-) [periplasm] | several | - | OEPKEBMM_03523 or OEPKEBMM_02786 or OEPKEBMM_02371 or OEPKEBMM_01445 | -
23cCMP transport via diffusion (extracellular to periplasm) | 2',3'-cyclic CMP(1-) [extracellular space] ⇌ 2',3'-cyclic CMP(1-) [periplasm] | several | - | OEPKEBMM_03523 or OEPKEBMM_02786 or OEPKEBMM_02371 or OEPKEBMM_01445 | -
23cUMP transport via diffusion (extracellular to periplasm) | 2',3'-cyclic UMP(1-) [extracellular space] ⇌ 2',3'-cyclic UMP(1-) [periplasm] | several | - | OEPKEBMM_03523 or OEPKEBMM_02786 or OEPKEBMM_02371 or OEPKEBMM_01445 | -
23cGMP transport via diffusion (extracellular to periplasm) | 2',3'-cyclic GMP(1-) [extracellular space] ⇌ 2',3'-cyclic GMP(1-) [periplasm] | several | - | OEPKEBMM_03523 or OEPKEBMM_02786 or OEPKEBMM_02371 or OEPKEBMM_01445 | -
3AMP transport via diffusion (extracellular to periplasm) | 3'-AMP(2-) [extracellular space] ⇌ 3'-AMP(2-) [periplasm] | several | - | OEPKEBMM_03523 or OEPKEBMM_02786 or OEPKEBMM_02371 or OEPKEBMM_01445 | -
3CMP transport via diffusion (extracellular to periplasm) | 3'-CMP(2-) [extracellular space] ⇌ 3'-CMP(2-) [periplasm] | several | - | OEPKEBMM_03523 or OEPKEBMM_02786 or OEPKEBMM_02371 or OEPKEBMM_01445 | -
GDP transport via diffusion (extracellular to periplasm) | GDP(3-) [extracellular space] ⇌ GDP(3-) [periplasm] | several | - | OEPKEBMM_02786 or OEPKEBMM_02371 or OEPKEBMM_01445 or OEPKEBMM_03523 | -
Trimethylamine transport via diffusion (extracellular to periplasm) | trimethylammonium [extracellular space] ⇌ trimethylammonium [periplasm] | several | - | OEPKEBMM_03523 or OEPKEBMM_02786 or OEPKEBMM_02371 or OEPKEBMM_01445 | -
Trimethylamine N-oxide transport via diffusion (extracellular to periplasm) | trimethylamine N-oxide [extracellular space] ⇌ trimethylamine N-oxide [periplasm] | several | - | OEPKEBMM_03523 or OEPKEBMM_02786 or OEPKEBMM_02371 or OEPKEBMM_01445 | -
trehalose transport via diffusion (extracellular to periplasm) | alpha,alpha-trehalose [extracellular space] ⇌ alpha,alpha-trehalose [periplasm] | several | - | OEPKEBMM_03523 or OEPKEBMM_02786 or OEPKEBMM_02371 or OEPKEBMM_01445 | -
L-tryptophan transport via diffusion (extracellular to periplasm) | L-tryptophan zwitterion [extracellular space] ⇌ L-tryptophan zwitterion [periplasm] | several | - | OEPKEBMM_03523 or OEPKEBMM_02786 or OEPKEBMM_02371 or OEPKEBMM_01445 | -
Pantothenate transport via diffusion (extracellular to periplasm) | (R)-pantothenate [extracellular space] ⇌ (R)-pantothenate [periplasm] | several | - | OEPKEBMM_03523 or OEPKEBMM_02786 or OEPKEBMM_02371 or OEPKEBMM_01445 | -
L-tyrosine transport via diffusion (extracellular to periplasm) | L-tyrosine [extracellular space] ⇌ L-tyrosine [periplasm] | several | - | OEPKEBMM_03523 or OEPKEBMM_02786 or OEPKEBMM_02371 or OEPKEBMM_01445 | -
uracil transport via diffusion (extracellular to periplasm) | uracil [extracellular space] ⇌ uracil [periplasm] | several | - | OEPKEBMM_03523 or OEPKEBMM_02786 or OEPKEBMM_02371 or OEPKEBMM_01445 | -
Urea transport via diffusion (extracellular to periplasm) | carbamimidic acid [extracellular space] ⇌ carbamimidic acid [periplasm] | several | - | OEPKEBMM_03523 or OEPKEBMM_02786 or OEPKEBMM_02371 or OEPKEBMM_01445 | -
ethanesulfonate transport via diffusion (extracellular to periplasm) | ethanesulfonate [extracellular space] ⇌ ethanesulfonate [periplasm] | several | - | OEPKEBMM_03523 or OEPKEBMM_02786 or OEPKEBMM_02371 or OEPKEBMM_01445 | -
butanesulfonate transport via diffusion (extracellular to periplasm) | butane-1-sulfonate [extracellular space] ⇌ butane-1-sulfonate [periplasm] | several | - | OEPKEBMM_03523 or OEPKEBMM_02786 or OEPKEBMM_02371 or OEPKEBMM_01445 | -
lipoate transport via diffusion (extracellular to periplasm) | (R)-lipoic acid [extracellular space] ⇌ (R)-lipoic acid [periplasm] | several | - | OEPKEBMM_02371 or OEPKEBMM_01445 or OEPKEBMM_02786 or OEPKEBMM_03523 | -
L-valine transport via diffusion (extracellular to periplasm) | L-valine zwitterion [extracellular space] ⇌ L-valine zwitterion [periplasm] | several | - | OEPKEBMM_03523 or OEPKEBMM_02786 or OEPKEBMM_02371 or OEPKEBMM_01445 | -
xanthine transport via diffusion (extracellular to periplasm) | 7H-xanthine [extracellular space] ⇌ 7H-xanthine [periplasm] | several | - | OEPKEBMM_03523 or OEPKEBMM_02786 or OEPKEBMM_02371 or OEPKEBMM_01445 | -
D-xylose transport via diffusion (extracellular to periplasm) | D-xylopyranose [extracellular space] ⇌ D-xylopyranose [periplasm] | several | - | OEPKEBMM_03523 or OEPKEBMM_02786 or OEPKEBMM_02371 or OEPKEBMM_01445 | -
3-phenylpropionate transport via diffusion (extracellular to periplasm) | 3-phenylpropionate [extracellular space] ⇌ 3-phenylpropionate [periplasm] | several | - | OEPKEBMM_03523 or OEPKEBMM_02786 or OEPKEBMM_02371 or OEPKEBMM_01445 | -
4-aminobutyrate transport via diffusion (extracellular to periplasm) | gamma-aminobutyric acid [extracellular space] ⇌ gamma-aminobutyric acid [periplasm] | several | - | OEPKEBMM_03523 or OEPKEBMM_02786 or OEPKEBMM_02371 or OEPKEBMM_01445 | -
Phosphonate transport via diffusion (extracellular to periplasm) | hydrogenphosphite [extracellular space] ⇌ hydrogenphosphite [periplasm] | several | - | OEPKEBMM_03523 or OEPKEBMM_02786 or OEPKEBMM_02371 or OEPKEBMM_01445 | -
beta D-galactose transport via diffusion (extracellular to periplasm) | beta-D-galactose [extracellular space] ⇌ beta-D-galactose [periplasm] | several | - | OEPKEBMM_01445 or OEPKEBMM_03523 or OEPKEBMM_02786 or OEPKEBMM_02371 | -
putrescine transport via diffusion (extracellular to periplasm) | 1,4-butanediammonium [extracellular space] ⇌ 1,4-butanediammonium [periplasm] | several | - | OEPKEBMM_03523 or OEPKEBMM_02786 or OEPKEBMM_02371 or OEPKEBMM_01445 | -
pyruvate transport via diffusion (extracellular to periplasm) | pyruvate [extracellular space] ⇌ pyruvate [periplasm] | several | - | OEPKEBMM_03523 or OEPKEBMM_02786 or OEPKEBMM_02371 or OEPKEBMM_01445 | -
sulfoaceate transport via diffusion (extracellular to periplasm) | sulfonatoacetate [extracellular space] ⇌ sulfonatoacetate [periplasm] | several | - | OEPKEBMM_02371 or OEPKEBMM_01445 or OEPKEBMM_03523 or OEPKEBMM_02786 | -
D-serine transport via diffusion (extracellular to periplasm) | D-serine [extracellular space] ⇌ D-serine [periplasm] | several | - | OEPKEBMM_03523 or OEPKEBMM_02786 or OEPKEBMM_02371 or OEPKEBMM_01445 | -
L-serine transport via diffusion (extracellular to periplasm) | L-serine [extracellular space] ⇌ L-serine [periplasm] | several | - | OEPKEBMM_03523 or OEPKEBMM_02786 or OEPKEBMM_02371 or OEPKEBMM_01445 | -
nitric oxide transport via diffusion (extracellular to periplasm) | nitric oxide [extracellular space] ⇌ nitric oxide [periplasm] | several | - | OEPKEBMM_03523 or OEPKEBMM_02786 or OEPKEBMM_02371 or OEPKEBMM_01445 | -
nitrious oxide transport via diffusion (extracellular to periplasm) | dinitrogen oxide [extracellular space] ⇌ dinitrogen oxide [periplasm] | several | - | OEPKEBMM_03523 or OEPKEBMM_02786 or OEPKEBMM_02371 or OEPKEBMM_01445 | -
phenethylamine transport via diffusion (extracellular to periplasm) | 2-phenylethanaminium [extracellular space] ⇌ 2-phenylethanaminium [periplasm] | several | - | OEPKEBMM_03523 or OEPKEBMM_02786 or OEPKEBMM_02371 or OEPKEBMM_01445 | -
phenethylacetaldehyde transport via diffusion (extracellular to periplasm) | phenylacetaldehyde [extracellular space] ⇌ phenylacetaldehyde [periplasm] | several | - | OEPKEBMM_03523 or OEPKEBMM_02786 or OEPKEBMM_02371 or OEPKEBMM_01445 | -
N-acetyl-D-galactosamine 1-phosphate transport via diffusion (extracellular to periplasm) | N-acetyl-alpha-D-galactosamine 1-phosphate(2-) [extracellular space] ⇌ N-acetyl-alpha-D-galactosamine 1-phosphate(2-) [periplasm] | several | - | OEPKEBMM_03523 or OEPKEBMM_02786 or OEPKEBMM_02371 or OEPKEBMM_01445 | -
N-acetyl-D-galactosamine transport via diffusion (extracellular to periplasm) | N-acetyl-alpha-D-galactosamine [extracellular space] ⇌ N-acetyl-alpha-D-galactosamine [periplasm] | several | - | OEPKEBMM_03523 or OEPKEBMM_02786 or OEPKEBMM_02371 or OEPKEBMM_01445 | -
D-glucuronate 1-phosphate transport via diffusion (extracellular to periplasm) | 1-phosphonato-alpha-D-glucuronate(3-) [extracellular space] ⇌ 1-phosphonato-alpha-D-glucuronate(3-) [periplasm] | several | - | OEPKEBMM_03523 or OEPKEBMM_02786 or OEPKEBMM_02371 or OEPKEBMM_01445 | -
UDP-D-glucuronate transport via diffusion (extracellular to periplasm) | UDP-alpha-D-glucuronate(3-) [extracellular space] ⇌ UDP-alpha-D-glucuronate(3-) [periplasm] | several | - | OEPKEBMM_03523 or OEPKEBMM_02786 or OEPKEBMM_02371 or OEPKEBMM_01445 | -
isethionate transport via diffusion (extracellular to periplasm) | isethionate [extracellular space] ⇌ isethionate [periplasm] | several | - | OEPKEBMM_03523 or OEPKEBMM_02786 or OEPKEBMM_02371 or OEPKEBMM_01445 | -
UDPglucose transport via diffusion (extracellular to periplasm) | UDP-alpha-D-glucose(2-) [extracellular space] ⇌ UDP-alpha-D-glucose(2-) [periplasm] | several | - | OEPKEBMM_03523 or OEPKEBMM_02786 or OEPKEBMM_02371 or OEPKEBMM_01445 | -
UDPgalactose transport via diffusion (extracellular to periplasm) | UDP-alpha-D-galactose(2-) [extracellular space] ⇌ UDP-alpha-D-galactose(2-) [periplasm] | several | - | OEPKEBMM_02786 or OEPKEBMM_02371 or OEPKEBMM_01445 or OEPKEBMM_03523 | -
N-acetyl-D-glucosamine 1-phosphate transport via diffusion (extracellular to periplasm) | N-acetyl-alpha-D-glucosamine 1-phosphate(2-) [extracellular space] ⇌ N-acetyl-alpha-D-glucosamine 1-phosphate(2-) [periplasm] | several | - | OEPKEBMM_03523 or OEPKEBMM_02786 or OEPKEBMM_02371 or OEPKEBMM_01445 | -
UDP-N-acetyl-D-glucosamine transport via diffusion (extracellular to periplasm) | UDP-N-acetyl-alpha-D-glucosamine(2-) [extracellular space] ⇌ UDP-N-acetyl-alpha-D-glucosamine(2-) [periplasm] | several | - | OEPKEBMM_03523 or OEPKEBMM_02786 or OEPKEBMM_02371 or OEPKEBMM_01445 | -
UDP-N-acetyl-D-galactosamine transport via diffusion (extracellular to periplasm) | UDP-N-acetyl-alpha-D-galactosamine(2-) [extracellular space] ⇌ UDP-N-acetyl-alpha-D-galactosamine(2-) [periplasm] | several | - | OEPKEBMM_03523 or OEPKEBMM_02786 or OEPKEBMM_02371 or OEPKEBMM_01445 | -
Cyanide transport via diffusion (extracellular to periplasm) | hydrogen cyanide [extracellular space] ⇌ hydrogen cyanide [periplasm] | several | - | OEPKEBMM_03523 or OEPKEBMM_02786 or OEPKEBMM_02371 or OEPKEBMM_01445 | -
sulfite transport via diffusion (extracellular to periplasm) | sulfite [extracellular space] ⇌ sulfite [periplasm] | several | - | OEPKEBMM_03523 or OEPKEBMM_02786 or OEPKEBMM_02371 or OEPKEBMM_01445 | -
Thiocyanate transport via diffusion (extracellular to periplasm) | thiocyanate [extracellular space] ⇌ thiocyanate [periplasm] | several | - | OEPKEBMM_03523 or OEPKEBMM_02786 or OEPKEBMM_02371 or OEPKEBMM_01445 | -
L-methionine S-oxide diffusion (extracellular) | L-methionine (S)-S-oxide [extracellular space] ⇌ L-methionine (S)-S-oxide [periplasm] | several | - | OEPKEBMM_03523 or OEPKEBMM_02786 or OEPKEBMM_02371 or OEPKEBMM_01445 | -
L-methionine R-oxide diffusion (extracellular) | L-methionine (R)-S-oxide [extracellular space] ⇌ L-methionine (R)-S-oxide [periplasm] | several | - | OEPKEBMM_03523 or OEPKEBMM_02786 or OEPKEBMM_02371 or OEPKEBMM_01445 | -
3UMP transport via diffusion (extracellular to periplasm) | 3'-UMP(2-) [extracellular space] ⇌ 3'-UMP(2-) [periplasm] | several | - | OEPKEBMM_03523 or OEPKEBMM_02786 or OEPKEBMM_02371 or OEPKEBMM_01445 | -
methanesulfonate transport via diffusion (extracellular to periplasm) | methanesulfonate [extracellular space] ⇌ methanesulfonate [periplasm] | several | - | OEPKEBMM_03523 or OEPKEBMM_02786 or OEPKEBMM_02371 or OEPKEBMM_01445 | -
3GMP transport via diffusion (extracellular to periplasm) | guanosine 3'-monophosphate(2-) [extracellular space] ⇌ guanosine 3'-monophosphate(2-) [periplasm] | several | - | OEPKEBMM_03523 or OEPKEBMM_02786 or OEPKEBMM_02371 or OEPKEBMM_01445 | -
sulfate transport via diffusion (extracellular to periplasm) | sulfate [extracellular space] ⇌ sulfate [periplasm] | several | - | OEPKEBMM_03523 or OEPKEBMM_02786 or OEPKEBMM_02371 or OEPKEBMM_01445 | -
dopamine transport via diffusion (extracellular to periplasm) | dopaminium(1+) [extracellular space] ⇌ dopaminium(1+) [periplasm] | several | - | OEPKEBMM_03523 or OEPKEBMM_02786 or OEPKEBMM_02371 or OEPKEBMM_01445 | -
4-hydroxyphenylacetaldehyde transport via diffusion (extracellular to periplasm) | (4-hydroxyphenyl)acetaldehyde [extracellular space] ⇌ (4-hydroxyphenyl)acetaldehyde [periplasm] | several | - | OEPKEBMM_03523 or OEPKEBMM_02786 or OEPKEBMM_02371 or OEPKEBMM_01445 | -
spermidine transport via diffusion (extracellular to periplasm) | spermidine(3+) [extracellular space] ⇌ spermidine(3+) [periplasm] | several | - | OEPKEBMM_01445 or OEPKEBMM_03523 or OEPKEBMM_02786 or OEPKEBMM_02371 | -
ethanolamine transport via diffusion (extracellular) | ethanolaminium(1+) [extracellular space] ⇌ ethanolaminium(1+) [periplasm] | several | - | OEPKEBMM_03523 or OEPKEBMM_02786 or OEPKEBMM_02371 or OEPKEBMM_01445 | -
glycerophosphserine transport via diffusion (extracellular to periplasm) | sn-glycero-3-phosphoserine(1-) [extracellular space] ⇌ sn-glycero-3-phosphoserine(1-) [periplasm] | several | - | OEPKEBMM_03523 or OEPKEBMM_02786 or OEPKEBMM_02371 or OEPKEBMM_01445 | -
succinate transport via diffusion (extracellular to periplasm) | succinate(2-) [extracellular space] ⇌ succinate(2-) [periplasm] | several | - | OEPKEBMM_03523 or OEPKEBMM_02786 or OEPKEBMM_02371 or OEPKEBMM_01445 | -
sucrose transport transport via diffusion (extracellular to periplasm) | sucrose [extracellular space] ⇌ sucrose [periplasm] | several | - | OEPKEBMM_03523 or OEPKEBMM_02786 or OEPKEBMM_02371 or OEPKEBMM_01445 | -
Glycerol-2-phosphate transport via diffusion (extracellular to periplasm) | glycerol 2-phosphate(2-) [extracellular space] ⇌ glycerol 2-phosphate(2-) [periplasm] | several | - | OEPKEBMM_03523 or OEPKEBMM_02786 or OEPKEBMM_02371 or OEPKEBMM_01445 | -
phospho-L-serine transport via diffusion (extracellular to periplasm) | O-phosphonato-L-serine(2-) [extracellular space] ⇌ O-phosphonato-L-serine(2-) [periplasm] | several | - | OEPKEBMM_03523 or OEPKEBMM_02786 or OEPKEBMM_02371 or OEPKEBMM_01445 | -
Tartrate transport via diffusion (extracellular to periplasm) | L-tartrate(2-) [extracellular space] ⇌ L-tartrate(2-) [periplasm] | several | - | OEPKEBMM_03523 or OEPKEBMM_02786 or OEPKEBMM_02371 or OEPKEBMM_01445 | -
Ribose 5-phosphate transport via diffusion (extracellular to periplasm) | D-ribofuranose 5-phosphate(2-) [extracellular space] ⇌ D-ribofuranose 5-phosphate(2-) [periplasm] | several | - | OEPKEBMM_03523 or OEPKEBMM_02786 or OEPKEBMM_02371 or OEPKEBMM_01445 | -
phospho-L-threonine transport via diffusion (extracellular to periplasm) | O-phosphonato-L-threonine(2-) [extracellular space] ⇌ O-phosphonato-L-threonine(2-) [periplasm] | several | - | OEPKEBMM_03523 or OEPKEBMM_02786 or OEPKEBMM_02371 or OEPKEBMM_01445 | -
phopho-L-tyrosine transport via diffusion (extracellular to periplasm) | O(4)-phosphonatotyrosine(2-) [extracellular space] ⇌ O(4)-phosphonatotyrosine(2-) [periplasm] | several | - | OEPKEBMM_03523 or OEPKEBMM_02786 or OEPKEBMM_02371 or OEPKEBMM_01445 | -
taurine transport via diffusion (extracellular to periplasm) | taurine [extracellular space] ⇌ taurine [periplasm] | several | - | OEPKEBMM_03523 or OEPKEBMM_02786 or OEPKEBMM_02371 or OEPKEBMM_01445 | -
L-threonine transport via diffusion (extracellular to periplasm) | L-threonine zwitterion [extracellular space] ⇌ L-threonine zwitterion [periplasm] | several | - | OEPKEBMM_03523 or OEPKEBMM_02786 or OEPKEBMM_02371 or OEPKEBMM_01445 | -
thymidine transport via diffusion (extracellular to periplasm) | thymidine [extracellular space] ⇌ thymidine [periplasm] | several | - | OEPKEBMM_03523 or OEPKEBMM_02786 or OEPKEBMM_02371 or OEPKEBMM_01445 | -
citrate transport via diffusion (extracellular to periplasm) | citrate(3-) [extracellular space] ⇌ citrate(3-) [periplasm] | several | - | OEPKEBMM_03523 or OEPKEBMM_02786 or OEPKEBMM_02371 or OEPKEBMM_01445 | -